Ruminococcus_2 (cgj-tang/MAMBO_MCMC_run): Pyrimidine metabolism
Organism: an organism or community that the file does not name
30 reactions and 32 genes.
The model file names no subsystems; reactions are grouped by the subsystem or pathway that their identifiers have in BiGG, VMH, KEGG or MetaCyc, so a group may be only a fragment of its pathway.

reaction | equation | compartment | EC | gene rule | PMID
GTP:cytidine 5'-phosphotransferase | GTP + Cytidine <-> GDP + CMP | cytosol_0 | 2.7.1.-, 2.7.1.48 | kb|g.508.peg.1513 | -
Cytidine aminohydrolase | H2O + H+ + Cytidine -> NH3 + Uridine | cytosol_0 | 3.5.4.5 | kb|g.508.peg.2299 | -
ITP:uridine 5'-phosphotransferase | ITP + Uridine <-> IDP + UMP | cytosol_0 | 2.7.1.48 | kb|g.508.peg.1513 | -
ITP:cytidine 5'-phosphotransferase | ITP + Cytidine <-> CMP + IDP | cytosol_0 | 2.7.1.48 | (kb|g.508.peg.2669) or (kb|g.508.peg.946) | -
ATP:nucleoside-phosphate phosphotransferase | ATP + UMP <-> ADP + UDP | cytosol_0 | 2.7.4.14, 2.7.4.22, 2.7.4.4 | kb|g.508.peg.2592 | -
ATP:uridine 5'-phosphotransferase | ATP + Uridine <-> ADP + UMP | cytosol_0 | 2.7.1.48 | kb|g.508.peg.1513 | -
GTP:uridine 5'-phosphotransferase | GTP + Uridine <-> GDP + UMP | cytosol_0 | 2.7.1.48 | kb|g.508.peg.1513 | -
Uridine:orthophosphate ribosyltransferase | Phosphate + H+ + Uridine <-> Uracil + Ribose 1-phosphate | cytosol_0 | 2.4.2.2, 2.4.2.3 | kb|g.508.peg.1160 | -
Uracil hydro-lyase (adding D-ribose 5-phosphate) | Uracil + ribose-5-phosphate -> H2O + Pseudouridine 5'-phosphate | cytosol_0 | 3.2.-.-, 4.2.1.70 | ((kb|g.508.peg.3351) and (kb|g.508.peg.3551)) or unknown genes and (kb|g.508.peg.170) and (kb|g.508.peg.935) and (kb|g.508.peg.3175) and (kb|g.508.peg.2538)) | -
deoxyuridine:orthophosphate 2-deoxy-D-ribosyltransferase | Phosphate + H+ + Deoxyuridine <-> Uracil + deoxyribose-1-phosphate | cytosol_0 | 2.4.2.1, 2.4.2.23, 2.4.2.3 | kb|g.508.peg.3367 | -
UMP:pyrophosphate phosphoribosyltransferase | Uracil + PRPP -> PPi + UMP | cytosol_0 | 2.4.2.9 | unknown gene | -
ATP:CMP phosphotransferase | ATP + dCMP <-> ADP + dCDP | cytosol_0 | 2.7.4.14, 2.7.4.25 | (kb|g.508.peg.2669) or (kb|g.508.peg.946) | -
UTP:ammonia ligase(ADP-forming) | ATP + NH3 + UTP <-> ADP + Phosphate + CTP + 2 H+ | cytosol_0 | 6.3.4.2 | kb|g.508.peg.1956 | -
Ribonucleotide reductase: CTP | CTP + trdrd -> H2O + dCTP + trdox | cytosol_0 | 1.17.4.2 | (kb|g.508.peg.2596) or (kb|g.508.peg.1027) or (kb|g.508.peg.1423) | -
TRDR | NADPH + H+ + trdox <-> NADP + trdrd | cytosol_0 | 1.6.4.5, 1.8.1.9 | kb|g.508.peg.2716 | -
Ribonucleotide reductase: UTP | UTP + trdrd -> H2O + dUTP + trdox | cytosol_0 | 1.17.4.2 | (kb|g.508.peg.2596) or (kb|g.508.peg.1027) or (kb|g.508.peg.1423) | -
dUTP nucleotidohydrolase | H2O + dUTP -> PPi + dUMP | cytosol_0 | 3.6.1.19, 3.6.1.23 | kb|g.508.peg.929 | -
ATP:dTMP phosphotransferase | ATP + dUMP <-> ADP + dUDP | cytosol_0 | 2.7.4.4, 2.7.4.9 | kb|g.508.peg.2592 | -
(S)-Dihydroorotate:oxygen oxidoreductase | O2 + S-Dihydroorotate -> H2O2 + Orotate | cytosol_0 | 1.3.3.1, 1.3.98.1 | (kb|g.508.peg.3249) and (kb|g.508.peg.3317) | -
Orotidine-5'-phosphate:pyrophosphate phosphoribosyltransferase | PRPP + Orotate -> PPi + Orotidylic acid | cytosol_0 | 2.4.2.10 | kb|g.508.peg.1333 | -
Orotidine-5'-phosphate carboxy-lyase | H+ + Orotidylic acid -> CO2 + UMP | cytosol_0 | 4.1.1.23 | kb|g.508.peg.3123 | -
ATP:dTMP phosphotransferase | ATP + dTMP <-> ADP + dTDP | cytosol_0 | 2.7.4.12, 2.7.4.13, 2.7.4.9 | kb|g.508.peg.3288 | -
ATP:CMP phosphotransferase | ATP + CMP <-> ADP + CDP | cytosol_0 | 2.7.4.14, 2.7.4.25 | (kb|g.508.peg.2669) or (kb|g.508.peg.946) | -
(S)-Dihydroorotate amidohydrolase | H2O + S-Dihydroorotate <-> H+ + N-Carbamoyl-L-aspartate | cytosol_0 | 3.5.2.3 | kb|g.508.peg.3566 | -
Deoxycytidine aminohydrolase | H2O + H+ + Deoxycytidine -> NH3 + Deoxyuridine | cytosol_0 | 3.5.4.14, 3.5.4.5 | kb|g.508.peg.2299 | -
Carbon-dioxide:L-glutamine amido-ligase (ADP-forming, | H2O + 2 ATP + L-Glutamine + H2CO3 -> 2 ADP + Phosphate + L-Glutamate + H+ + Carbamoylphosphate | cytosol_0 | 6.3.5.5 | (kb|g.508.peg.813) and ((kb|g.508.peg.3021) or (kb|g.508.peg.983)) | -
dCMP aminohydrolase | H2O + H+ + dCMP -> NH3 + dUMP | cytosol_0 | 3.5.4.12 | (kb|g.508.peg.2060) or (kb|g.508.peg.1554) or (kb|g.508.peg.3349) or (kb|g.508.peg.913) | -
UTP:cytidine 5'-phosphotransferase | UTP + Cytidine <-> UDP + CMP | cytosol_0 | 2.7.1.48 | kb|g.508.peg.1513 | -
ATP:cytidine 5'-phosphotransferase | ATP + Cytidine <-> ADP + CMP | cytosol_0 | 2.7.1.-, 2.7.1.213, 2.7.1.48 | kb|g.508.peg.1513 | -
UTP:ammonia ligase(ADP-forming) | H2O + ATP + L-Glutamine + UTP -> ADP + Phosphate + L-Glutamate + CTP + 2 H+ | cytosol_0 | 6.3.4.2 | kb|g.508.peg.1956 | -